One subsystem of AGORA2 Acinetobacter baumannii AB 2007 16 25 01 7, a genome-scale metabolic model of Acinetobacter baumannii AB 2007 16 25 01 7, version 2.01: 20 reactions and 8 genes.

1. oxidoreductase, EC 1.14.13.-
   2-Octaprenyl-3-methyl-6-methoxy-1,4-benzoquinone + NADPH + O2 => H2O + NADP+ + 2-Octaprenyl-3-methyl-5-hydroxy-6-methoxy-1,4-benzoquinone  (cytosol)
   Genes: 1221253.3.136_16.peg

2. 3-demethylubiquinone-9 3-o-methyltransferase, EC 2.1.1.64
   S-Adenosyl-L-methionine + 2-Octaprenyl-3-methyl-5-hydroxy-6-methoxy-1,4-benzoquinone <=> S-Adenosyl-L-homocysteine + Ubiquinone-8  (cytosol)
   Genes: 1221253.3.2041_11.peg or 1221253.3.2041_11.peg

3. S-adenosylmethione:2-demthylmenaquinone methyltransferase (menaquinone 8)
   2-Demethylmenaquinone 8 + S-Adenosyl-L-methionine <=> S-Adenosyl-L-homocysteine + H+ + Menaquinone 8  (cytosol)
   Genes: 1221253.3.1254.peg

4. Chorismate pyruvate lyase, EC 4.1.3.40
   chorismate => 4-hydroxybenzoate + Pyruvate  (cytosol)
   Genes: 1221253.3.2856_1.peg

5. Hydroxybenzoate octaprenyltransferase, EC 2.5.1.39
   4-hydroxybenzoate + all-trans-Octaprenyl diphosphate => 3-Octaprenyl-4-hydroxybenzoate + Diphosphate  (cytosol)
   Genes: 1221253.3.2855_4.peg

6. Octaprenyl-hydroxybenzoate decarboxylase, EC 4.1.1.-
   3-Octaprenyl-4-hydroxybenzoate + H+ => 2-Octaprenylphenol + CO2  (cytosol)
   Genes: 1221253.3.1251_7.peg

7. 2-Octaprenylphenol hydroxylase (anaerobic)
   2-Octaprenylphenol + 2 ATP + 3 H2O + NAD+ => 2-Octaprenyl-6-hydroxyphenol + 2 ADP + 3 H+ + NADH + 2 phosphate  (cytosol)

8. 2-octaprenyl-6-hydroxyphenol methylase, EC 2.1.1.222, 2.1.1.64
   2-Octaprenyl-6-hydroxyphenol + S-Adenosyl-L-methionine => 2-Octaprenyl-6-methoxyphenol + S-Adenosyl-L-homocysteine + H+  (cytosol)
   Genes: 1221253.3.2041_11.peg or 1221253.3.2041_11.peg

9. 2-octaprenyl-6-methoxyphenol hydroxylase, EC 1.14.13.-
   2-Octaprenyl-6-methoxyphenol + O2 => 2-Octaprenyl-6-methoxy-1,4-benzoquinone + H2O  (cytosol)
   Genes: 1221253.3.137.peg

10. 2-octaprenyl-6-methoxyphenol hydroxylase (anaerobic), EC 1.14.13.-
   2-Octaprenyl-6-methoxyphenol + 2 ATP + 3 H2O + NAD+ => 2-Octaprenyl-6-methoxy-1,4-benzoquinol + 2 ADP + 3 H+ + NADH + 2 phosphate  (cytosol)

11. 2-Octaprenyl-6-methoxy-benzoquinol methylase, EC 2.1.1.201
   2-Octaprenyl-6-methoxy-1,4-benzoquinol + S-Adenosyl-L-methionine => 2-Octaprenyl-3-methyl-6-methoxy- 1,4-benzoquinol + S-Adenosyl-L-homocysteine + H+  (cytosol)

12. 2-Octaprenyl-3-methyl-6-methoxy-1,4-benzoquinol hydroxylase (anaerobic), EC 1.14.13.-
   2-Octaprenyl-3-methyl-6-methoxy- 1,4-benzoquinol + 2 ATP + 3 H2O + NAD+ => 2-Octaprenyl-3-methyl-5-hydroxy-6-methoxy-1,4-benzoquinol + 2 ADP + 3 H+ + NADH + 2 phosphate  (cytosol)

13. 3-Dimethylubiquinonol 3-methyltransferase, EC 2.1.1.64
   2-Octaprenyl-3-methyl-5-hydroxy-6-methoxy-1,4-benzoquinol + S-Adenosyl-L-methionine => S-Adenosyl-L-homocysteine + H+ + Ubiquinol-8  (cytosol)

14. 2 succinyl 6 hydroxy 2 4 cyclohexadiene 1 carboxylate synthase, EC 4.2.99.20, 2.2.1.9
   2-Oxoglutarate + H+ + Isochorismate <=> 2-Succinyl-6-hydroxy-2,4-cyclohexadiene-1-carboxylate + CO2 + Pyruvate  (cytosol)

15. O-succinylbenzoate-CoA synthase, EC 4.2.1.-
   2-Succinyl-6-hydroxy-2,4-cyclohexadiene-1-carboxylate => H2O + o-Succinylbenzoate  (cytosol)

16. o-succinylbenzoate-CoA ligase, EC 6.2.1.26
   ATP + CoA + o-Succinylbenzoate => AMP + Diphosphate + O-Succinylbenzoyl-CoA  (cytosol)

17. naphthoate synthase, EC 4.1.3.36
   O-Succinylbenzoyl-CoA => CoA + 1,4-Dihydroxy-2-naphthoate  (cytosol)

18. 1,4-dihydroxy-2-naphthoate octaprenyltransferase, EC 2.5.1.74
   1,4-Dihydroxy-2-naphthoate + H+ + all-trans-Octaprenyl diphosphate => 2-Demethylmenaquinol 8 + CO2 + Diphosphate  (cytosol)

19. S-adenosylmethione:2-demthylmenaquinole methyltransferase (menaquinone 8), EC 2.1.1.163
   2-Demethylmenaquinol 8 + S-Adenosyl-L-methionine => S-Adenosyl-L-homocysteine + H+ + Menaquinol 8  (cytosol)

20. isochorismate synthase, EC 5.4.99.6
   chorismate <=> Isochorismate  (cytosol)
   Genes: B749_RS0104185

Subsystem: Ubiquinone and other terpenoid-quinone biosynthesis